One subsystem of SR_BR (itsamit/BovineGut), a genome-scale metabolic model of an organism or community that the file does not name: 6 reactions and 2 genes.
The model file names no subsystems; reactions are grouped by the subsystem or pathway that their identifiers have in BiGG, VMH, KEGG or MetaCyc, so a group may be only a fragment of its pathway.

1. 4-hydroxy-5-phenyltetrahydro-1,3-oxazin-2-one:NAD+ oxidoreductase, EC 1.1.1.1
   4-Hydroxy-5-phenyltetrahydro-1,3-oxazin-2-one + NAD ⇌ 5-Phenyl-1,3-oxazinane-2,4-dione + NADH + H+  (c0sr)
   Genes: fig|6666666.1104745.peg.243

2. alcophosphamide:NAD+ oxidoreductase, EC 1.1.1.1
   Aldophosphamide + NADH + H+ ⇌ Alcophosphamide + NAD  (c0sr)
   Genes: fig|6666666.1104745.peg.243

3. 2-phenyl-1,3-propanediol monocarbamate:NAD+ oxidoreductase, EC 1.1.1.1
   2-Phenyl-1,3-propanediol monocarbamate + NAD ⇌ 3-Carbamoyl-2-phenylpropionaldehyde + NADH + H+  (c0sr)
   Genes: fig|6666666.1104745.peg.243

4. 4-hydroxy-5-phenyltetrahydro-1,3-oxazin-2-one:NAD+ oxidoreductase, EC 1.1.1.1
   4-Hydroxy-5-phenyltetrahydro-1,3-oxazin-2-one + NAD ⇌ 5-Phenyl-1,3-oxazinane-2,4-dione + NADH + H+  (c0br)
   Genes: fig|6666666.1104739.peg.953

5. alcophosphamide:NAD+ oxidoreductase, EC 1.1.1.1
   Aldophosphamide + NADH + H+ ⇌ Alcophosphamide + NAD  (c0br)
   Genes: fig|6666666.1104739.peg.953

6. 2-phenyl-1,3-propanediol monocarbamate:NAD+ oxidoreductase, EC 1.1.1.1
   2-Phenyl-1,3-propanediol monocarbamate + NAD ⇌ 3-Carbamoyl-2-phenylpropionaldehyde + NADH + H+  (c0br)
   Genes: fig|6666666.1104739.peg.953

Genes: fig|6666666.1104745.peg.243, fig|6666666.1104739.peg.953

Subsystem: Drug metabolism - cytochrome P450